One subsystem of ecoli (jotech/gapseq), a genome-scale metabolic model of an organism or community that the file does not name: 5 reactions and 5 genes.

1. glutamine racemase, EC 5.1.1.10, 5.1.1.1
   L-Glutamine <-> D-Glutamine  (cytosol)
   Genes: NP_415708.1 or NP_416139.1 or NP_417317.1 or NP_417481.1 or NP_418477.1
   KEGG R00579; MetaNetX MNXR106589

2. serine racemase, EC 5.1.1.10, 5.1.1.1
   L-Serine <-> D-Serine  (cytosol)
   Genes: NP_415708.1 or NP_416139.1 or NP_417317.1 or NP_417481.1 or NP_418477.1
   KEGG R00589; MetaNetX MNXR104348

3. ornithine racemase, EC 5.1.1.10, 5.1.1.1
   Ornithine <-> D-Ornithine  (cytosol)
   Genes: NP_415708.1 or NP_416139.1 or NP_417317.1 or NP_417481.1 or NP_418477.1
   KEGG R00672; MetaNetX MNXR106636

4. 2-Amino-3-mercaptopropionic acid racemase, EC 5.1.1.10, 5.1.1.1
   L-Cysteine <-> D-Cysteine  (cytosol)
   Genes: NP_415708.1 or NP_416139.1 or NP_417317.1 or NP_417481.1 or NP_418477.1
   KEGG R00903; MetaNetX MNXR106740

5. amino-acid racemase, EC 5.1.1.10, 5.1.1.1
   L-Amino acid <-> D-Amino acid  (cytosol)
   Genes: NP_415708.1 or NP_416139.1 or NP_417317.1 or NP_417481.1 or NP_418477.1
   KEGG R01265; MetaNetX MNXR106895

Subsystem: staphylopine biosynthesis